B_longum_NCC2705 (cumbof/muODE): pyrimidine deoxyribonucleotides de novo biosynthesis III
Organism: an organism or community that the file does not name
38 reactions and 9 genes.

1. ATP phosphohydrolase (protein-secreting) (rxn00062_c0), EC 7.1.2.2
   H2O + ATP → H+ + ADP + Phosphate  (cytosol)
   Genes: NC_004307_2_1081 or NC_004307_2_1064 or NC_004307_2_1379

2. NAD+ phosphohydrolase (rxn00076_c0), EC 3.6.1.23, 3.6.1.9
   H2O + NAD → 2 H+ + AMP + Nicotinamide ribonucleotide  (cytosol)
   Genes: NC_004307_2_1532 or NC_004307_2_283

3. ATP:2'-deoxy-5-hydroxymethylcytidine-5'-diphosphate phosphotransferase (rxn00107_c0), EC 2.7.4.6
   ATP + 2'-Deoxy-5-hydroxymethylcytidine-5'-diphosphate ⇌ ADP + 2'-Deoxy-5-hydroxymethylcytidine-5'-triphosphate  (cytosol)

4. ATP:5-hydroxymethyldeoxycytidylate phosphotransferase (rxn00108_c0), EC 2.7.4.12, 2.7.4.13, 2.7.4.9
   ADP + 2'-Deoxy-5-hydroxymethylcytidine-5'-diphosphate ⇌ H+ + ATP + 5-Hydroxymethyldeoxycytidylate  (cytosol)
   Genes: NC_004307_2_1208

5. ATP:UDP phosphotransferase (rxn00117_c0), EC 2.7.4.6
   ATP + UDP ⇌ ADP + UTP  (cytosol)

6. Uridine triphosphate pyrophosphohydrolase (rxn00463_c0), EC 3.6.1.23, 3.6.1.9
   H2O + UTP → 2 H+ + PPi + UMP  (cytosol)
   Genes: NC_004307_2_1532 or NC_004307_2_283

7. FAD nucleotidohydrolase (rxn00121_c0), EC 3.6.1.23, 3.6.1.9
   H2O + FAD → 2 H+ + AMP + FMN  (cytosol)
   Genes: NC_004307_2_1532 or NC_004307_2_283

8. UDP-glucose glucophosphohydrolase (rxn00212_c0), EC 3.6.1.23, 3.6.1.9
   H2O + UDP-glucose → 2 H+ + UMP + Glucose-1-phosphate  (cytosol)
   Genes: NC_004307_2_1532 or NC_004307_2_283

9. ATP:GDP phosphotransferase (rxn00237_c0), EC 2.7.4.6
   ATP + GDP ⇌ ADP + GTP  (cytosol)

10. ATP:nucleoside-diphosphate phosphotransferase (rxn00238_c0), EC 2.7.4.6
   ATP + NDP ⇌ ADP + NTP  (cytosol)

11. GTP diphosphohydrolase (diphosphate-forming) (rxn00301_c0), EC 3.6.1.23, 3.6.1.9
   H2O + GTP → 2 H+ + PPi + GMP  (cytosol)
   Genes: NC_004307_2_1532 or NC_004307_2_283

12. 3'-phosphoadenylyl-sulfate sulfohydrolase (rxn00359_c0), EC 3.6.1.23, 3.6.1.9
   H2O + 3-phosphoadenylylsulfate → 2 H+ + Adenosine 3-5-bisphosphate + Sulfate  (cytosol)
   Genes: NC_004307_2_1532 or NC_004307_2_283

13. ATP:CDP phosphotransferase (rxn00409_c0), EC 2.7.4.6
   ATP + CDP ⇌ ADP + CTP  (cytosol)

14. ATP:IDP phosphotransferase (rxn00515_c0), EC 2.7.4.6
   ATP + IDP ⇌ ADP + ITP  (cytosol)

15. Inosine 5'-triphosphate pyrophosphohydrolase (rxn00514_c0), EC 3.6.1.23, 3.6.1.9
   H2O + ITP → 2 H+ + PPi + IMP  (cytosol)
   Genes: NC_004307_2_1532 or NC_004307_2_283

16. ATP:dTMP phosphotransferase (rxn01513_c0), EC 2.7.4.12, 2.7.4.13, 2.7.4.9
   H+ + ATP + dTMP ⇌ ADP + dTDP  (cytosol)
   Genes: NC_004307_2_1208

17. ATP:dTDP phosphotransferase (rxn01512_c0), EC 2.7.4.6
   ATP + dTDP ⇌ ADP + TTP  (cytosol)

18. XTP pyrophosphohydrolase (rxn01962_c0), EC 3.6.1.23, 3.6.1.9
   H2O + XTP → 2 H+ + PPi + XMP  (cytosol)
   Genes: NC_004307_2_1532 or NC_004307_2_283

19. Deamino-NAD+ nucleotidohydrolase (rxn02154_c0), EC 3.6.1.23, 3.6.1.9
   H2O + Deamido-NAD → 2 H+ + AMP + Nicotinate ribonucleotide  (cytosol)
   Genes: NC_004307_2_1532 or NC_004307_2_283

20. Dephospho-CoA nucleotidohydrolase (rxn02176_c0), EC 3.6.1.23, 3.6.1.9
   H2O + Dephospho-CoA → 2 H+ + AMP + Phosphopantetheine  (cytosol)
   Genes: NC_004307_2_1532 or NC_004307_2_283

21. ATP:dIDP phosphotransferase (rxn02517_c0), EC 2.7.4.6
   ATP + dIDP ⇌ ADP + dITP  (cytosol)

22. 2'-Deoxyinosine-5'-triphosphate pyrophosphohydrolase (rxn02518_c0), EC 3.6.1.23, 3.6.1.9
   H2O + dITP → 2 H+ + PPi + dIMP  (cytosol)
   Genes: NC_004307_2_1532 or NC_004307_2_283

23. Dinucleotide nucleotidohydrolase (rxn05763_c0), EC 3.6.1.23, 3.6.1.9
   H2O + Dinucleotide → 2 Mononucleotide  (cytosol)
   Genes: NC_004307_2_1532 or NC_004307_2_283

24. ATP:deoxynucleoside-phosphate phosphotransferase (rxn06630_c0), EC 2.7.4.12, 2.7.4.13, 2.7.4.9
   ATP + Deoxynucleoside phosphate ⇌ ADP + Deoxynucleoside diphosphate  (cytosol)
   Genes: NC_004307_2_1208

25. inosine triphosphate pyrophosphatase (rxn11771_c0), EC 3.6.1.23, 3.6.1.9
   H2O + 6-Thioinosine-5'-triphosphate → H+ + PPi + 6-Thioinosine 5'-monophosphate  (cytosol)
   Genes: NC_004307_2_1532 or NC_004307_2_283

26. ATP:dADP phosphotransferase (rxn00839_c0), EC 2.7.4.6
   ATP + dADP ⇌ ADP + dATP  (cytosol)

27. 2'-Deoxyguanosine 5'-triphosphate diphosphohydrolase (rxn01351_c0), EC 3.6.1.23, 3.6.1.9
   H2O + dGTP → 2 H+ + PPi + dGMP  (cytosol)
   Genes: NC_004307_2_1532 or NC_004307_2_283

28. ATP:(d)GMP phosphotransferase (rxn01509_c0), EC 2.7.4.12, 2.7.4.13, 2.7.4.9
   H+ + ATP + dGMP ⇌ ADP + dGDP  (cytosol)
   Genes: NC_004307_2_1208 or NC_004307_2_71

29. ATP:dGDP phosphotransferase (rxn01353_c0), EC 2.7.4.6
   ATP + dGDP ⇌ ADP + dGTP  (cytosol)

30. ATP:dUMP phosphotransferase (rxn01517_c0), EC 2.7.4.12, 2.7.4.13, 2.7.4.9
   H+ + ATP + dUMP ⇌ ADP + dUDP  (cytosol)
   Genes: NC_004307_2_1208

31. ATP:dUDP phosphotransferase (rxn01678_c0), EC 2.7.4.6
   ATP + dUDP ⇌ ADP + dUTP  (cytosol)

32. dUTP nucleotidohydrolase (rxn01519_c0), EC 3.6.1.23, 3.6.1.9
   H2O + dUTP → 2 H+ + PPi + dUMP  (cytosol)
   Genes: NC_004307_2_1532 or NC_004307_2_283

33. ATP:dCDP phosphotransferase (rxn01673_c0), EC 2.7.4.6
   ATP + dCDP ⇌ ADP + dCTP  (cytosol)

34. 2'-Deoxyadenosine 5'-diphosphate:oxidized-thioredoxin 2'-oxidoreductase (rxn05231_c0), EC 1.17.4.1
   ADP + trdrd → H2O + dADP + trdox  (cytosol)
   Genes: NC_004307_2_1375 and NC_004307_2_1377

35. 2'-Deoxyribonucleoside diphosphate:oxidized-thioredoxin 2'-oxidoreductase (rxn06641_c0), EC 1.17.4.1
   H2O + trdox + 2'-Deoxyribonucleoside diphosphate ⇌ trdrd + Ribonucleoside diphosphate  (cytosol)
   Genes: NC_004307_2_1375 and NC_004307_2_1377

36. 2'-Deoxyguanosine 5'-diphosphate:oxidized-thioredoxin 2'-oxidoreductase (rxn05233_c0), EC 1.17.4.1
   GDP + trdrd → H2O + dGDP + trdox  (cytosol)
   Genes: NC_004307_2_1375 and NC_004307_2_1377

37. 2'-Deoxyuridine 5'-diphosphate:oxidized-thioredoxin 2'-oxidoreductase (rxn06075_c0), EC 1.17.4.1
   UDP + trdrd → H2O + dUDP + trdox  (cytosol)
   Genes: NC_004307_2_1375 and NC_004307_2_1377

38. 2'-Deoxycytidine diphosphate:oxidized-thioredoxin 2'-oxidoreductase (rxn06076_c0), EC 1.17.4.1
   CDP + trdrd → H2O + dCDP + trdox  (cytosol)
   Genes: NC_004307_2_1375 and NC_004307_2_1377